# Cardiolipin Biosynthesis CL(15:0/i-15:0/i-20:0/23:0) (PW224776)

Organism: Homo sapiens
Category: Metabolic

## Summary
Cardiolipin (CL) is an important component of the inner mitochondrial membrane where it constitutes about 20% of the total lipid composition. It is essential for the optimal function of numerous enzymes that are involved in mitochondrial energy metabolism (Wikipedia). Cardiolipin biosynthesis occurs mainly in the mitochondria, but there also exists an alternative synthesis route for CDP-diacylglycerol that takes place in the endoplasmic reticulum. This second route may supplement this pathway. All membrane-localized enzymes are coloured dark green in the image. First, dihydroxyacetone phosphate (or glycerone phosphate) from glycolysis is used by the cytosolic enzyme glycerol-3-phosphate dehydrogenase [NAD(+)] to synthesize sn-glycerol 3-phosphate. Second, the mitochondrial outer membrane enzyme glycerol-3-phosphate acyltransferase esterifies an acyl-group to the sn-1 position of sn-glycerol 3-phosphate to form 1-acyl-sn-glycerol 3-phosphate (lysophosphatidic acid or LPA). Third, the enzyme 1-acyl-sn-glycerol-3-phosphate acyltransferase converts LPA into phosphatidic acid (PA or 1,2-diacyl-sn-glycerol 3-phosphate) by esterifying an acyl-group to the sn-2 position of the glycerol backbone. PA is then transferred to the inner mitochondrial membrane to continue cardiolipin synthesis. Fourth, magnesium-dependent phosphatidate cytidylyltransferase catalyzes the conversion of PA into CDP-diacylglycerol. Fifth, CDP-diacylglycerol--glycerol-3-phosphate 3-phosphatidyltransferase synthesizes phosphatidylglycerophosphate (PGP). Sixth, phosphatidylglycerophosphatase and protein-tyrosine phosphatase dephosphorylates PGP to form phosphatidylglycerol (PG). Last, cardiolipin synthase catalyzes the synthesis of cardiolipin by transferring a phosphatidyl group from a second CDP-diacylglycerol to PG. It requires a divalent metal cation cofactor.

## Proteins
Glycerol-3-phosphate dehydrogenase [NAD(+)], cytoplasmic (GPD1, P21695); 1-Acyl-sn-glycerol-3-phosphate acyltransferase epsilon (AGPAT5, Q9NUQ2); Phosphatidate cytidylyltransferase 2 (CDS2, O95674); CDP-diacylglycerol--glycerol-3-phosphate 3-phosphatidyltransferase, mitochondrial (PGS1, Q32NB8); Phosphatidylglycerophosphatase and protein-tyrosine phosphatase 1 (PTPMT1, Q8WUK0); Cardiolipin synthase (CRLS1, Q9UJA2); Glycerol-3-phosphate acyltransferase

## Genes in the diagram
GPAM

## Metabolites
CDP-DG(15:0/15:0); Coenzyme A; Cytidine monophosphate; Cytidine triphosphate; Dihydroxyacetone phosphate; Glycerol 3-phosphate; Hydrogen Ion; LysoPA(15:0/0:0); NAD; NADH; Oleoyl-CoA; PA(15:0/15:0); PG(16:0/16:0); PGP(15:0/15:0); Phosphate; Pyrophosphate; Tetradecanoyl-CoA ; Water

## Reactions among these elements
1. Dihydroxyacetone phosphate + NADH => Glycerol 3-phosphate + NAD; catalysed by Glycerol-3-phosphate dehydrogenase [NAD(+)], cytoplasmic (GPD1)
2. CDP-DG(15:0/15:0) + Glycerol 3-phosphate => PGP(15:0/15:0) + Cytidine monophosphate; catalysed by CDP-diacylglycerol--glycerol-3-phosphate 3-phosphatidyltransferase, mitochondrial

## References
PMID 16678169, PMID 21173190, PMID 22409430, PMID 18238778